Glycine, serine and threonine metabolism in Novosphingobium pentaromativorans US6-1
Subsystem of KBase model GCF_000767465.1, a genome-scale metabolic model of Novosphingobium pentaromativorans US6-1. It holds 24 reactions and 32 genes.
The model file names no subsystems; reactions are grouped by the subsystem or pathway that their identifiers have in BiGG, VMH, KEGG or MetaCyc, so a group may be only a fragment of its pathway.

reaction | equation | compartment | EC | gene rule | PMID
rxn00337_c0: ATP:L-aspartate 4-phosphotransferase | ATP + L-Aspartate <-> ADP + 4-Phospho-L-aspartate | cytosol | 2.7.2.4 | JI59_RS13170 | -
rxn01643_c0: L-Aspartate-4-semialdehyde:NADP+ oxidoreductase (phosphorylating) | NADPH + H+ + 4-Phospho-L-aspartate -> NADP + Phosphate + L-Aspartate4-semialdehyde | cytosol | 1.2.1.11 | JI59_RS18290 | -
rxn01301_c0: L-Homoserine:NAD+ oxidoreductase | NAD + L-Homoserine <-> NADH + H+ + L-Aspartate4-semialdehyde | cytosol | 1.1.1.3 | JI59_RS10110 | -
rxn01302_c0: L-Homoserine:NADP+ oxidoreductase | NADP + L-Homoserine <-> NADPH + H+ + L-Aspartate4-semialdehyde | cytosol | 1.1.1.3 | JI59_RS10110 | -
rxn01013_c0: D-Glycerate:NADP+ 2-oxidoreductase | NADP + Glycerate <-> NADPH + H+ + Hydroxypyruvate | cytosol | 1.1.1.79, 1.1.1.81 | JI59_RS02800 | -
rxn00422_c0: L-Serine:pyruvate aminotransferase | Pyruvate + L-Serine <-> L-Alanine + Hydroxypyruvate | cytosol | 2.6.1.51 | JI59_RS05795 | -
rxn01011_c0: D-Glycerate:NAD+ 2-oxidoreductase | NAD + Glycerate <-> NADH + H+ + Hydroxypyruvate | cytosol | 1.1.1.26, 1.1.1.29, 1.1.1.81 | JI59_RS02800 | -
rxn01300_c0: ATP:L-homoserine O-phosphotransferase | ATP + L-Homoserine <-> ADP + H+ + O-Phospho-L-homoserine | cytosol | 2.7.1.39 | JI59_RS16370 | -
rxn01069_c0: O-phospho-L-homoserine phosphate-lyase (adding water;L-threonine-forming) | H2O + O-Phospho-L-homoserine -> Phosphate + L-Threonine | cytosol | 4.2.3.1, 4.2.99.2 | JI59_RS09100 | -
rxn00737_c0: L-threonine ammonia-lyase (2-oxobutanoate-forming) | L-Threonine -> NH3 + 2-Oxobutyrate | cytosol | 4.3.1.19 | JI59_RS08785 and JI59_RS01525 | -
rxn00541_c0: L-threonine acetaldehyde-lyase (glycine-forming) | L-Threonine <-> Glycine + Acetaldehyde | cytosol | 4.1.2.5 | JI59_RS10580 | -
rxn00692_c0: 5,10-Methylenetetrahydrofolate:glycine hydroxymethyltransferase | H2O + Glycine + 5-10-Methylenetetrahydrofolate <-> L-Serine + Tetrahydrofolate | cytosol | 2.1.2.1 | JI59_RS00605 | -
rxn00165_c0: L-serine ammonia-lyase | L-Serine -> NH3 + Pyruvate | cytosol | 4.2.1.13, 4.3.1.17, 4.3.1.19 | JI59_RS09260 | -
rxn01964_c0: L-serine hydro-lyase [adding 1-C-(indol-3-yl)glycerol 3-phosphate; L-tryptophan and glyceraldehyde-3-phosphate-forming] | L-Serine + Indoleglycerol phosphate -> H2O + L-Tryptophan + Glyceraldehyde3-phosphate | cytosol | 4.2.1.20 | JI59_RS01390 and JI59_RS01395 | -
rxn06600_c0: S-aminomethyldihydrolipoylprotein:(6S)-tetrahydrofolate aminomethyltransferase (ammonia-forming) | Tetrahydrofolate + S-Aminomethyldihydrolipoylprotein -> NH3 + 5-10-Methylenetetrahydrofolate + Dihydrolipolprotein | cytosol | 2.1.2.10 | JI59_RS02535 | -
rxn06493_c0: dihydrolipoylprotein:NAD+ oxidoreductase | NAD + Dihydrolipolprotein <-> NADH + H+ + Lipoylprotein | cytosol | 1.8.1.4 | JI59_RS02535 or (JI59_RS02540 and JI59_RS02535 and JI59_RS02545) | -
rxn06377_c0: glycine:lipoylprotein oxidoreductase (decarboxylating and acceptor-aminomethylating) | Glycine + H+ + Lipoylprotein -> CO2 + S-Aminomethyldihydrolipoylprotein | cytosol | 1.4.4.2 | JI59_RS02545 or JI59_RS02540 | -
rxn00599_c0: Succinyl-CoA:glycine C-succinyl-transferase(decarboxylating) | Glycine + H+ + Succinyl-CoA -> CoA + CO2 + 5-Aminolevulinate | cytosol | 2.3.1.37 | JI59_RS01560 | -
rxn00420_c0: O-phospho-L-serine phosphohydrolase | H2O + phosphoserine -> Phosphate + L-Serine | cytosol | 3.1.3.3 | JI59_RS00520 | -
rxn01101_c0: 3-Phospho-D-glycerate:NAD+ 2-oxidoreductase | NAD + 3-Phosphoglycerate <-> NADH + H+ + 3-Phosphonooxypyruvate | cytosol | 1.1.1.95 | JI59_RS21815 and JI59_RS21380 and JI59_RS16515 | -
rxn02914_c0: 3-Phosphoserine:2-oxoglutarate aminotransferase | 2-Oxoglutarate + phosphoserine <-> L-Glutamate + 3-Phosphonooxypyruvate | cytosol | 2.6.1.52 | JI59_RS16510 | -
rxn10770_c0: choline dehydrogenase | NAD + Choline <-> NADH + H+ + Betaine aldehyde | cytosol | 1.1.1.1 | JI59_RS20625 and JI59_RS21020 and JI59_RS12375 and JI59_RS14445 and JI59_RS21365 and JI59_RS11680 and JI59_RS20715 and JI59_RS21075 | -
rxn01867_c0: p-cumic alcohol:NAD+ oxidoreductase | H2O + NAD + Betaine aldehyde -> NADH + 2 H+ + BET | cytosol | 1.2.1.8 | JI59_RS21290 | -
rxn01868_c0: p-Cumic alcohol:NADP+ oxidoreductase | H2O + NADP + Betaine aldehyde -> NADPH + 2 H+ + BET | cytosol | 1.2.1.8 | JI59_RS21290 | -

Genes: JI59_RS21290, JI59_RS09260, JI59_RS02535, JI59_RS02540, JI59_RS02545, JI59_RS13170, JI59_RS00605, JI59_RS10110, JI59_RS18290, JI59_RS08785, JI59_RS01525, JI59_RS02800, JI59_RS05795, JI59_RS16370, JI59_RS00520, JI59_RS09100, JI59_RS01560, JI59_RS21815, JI59_RS21380, JI59_RS16515, JI59_RS10580, JI59_RS20625, JI59_RS21020, JI59_RS12375, JI59_RS14445, JI59_RS21365, JI59_RS11680, JI59_RS20715, JI59_RS21075, JI59_RS01390, JI59_RS01395, JI59_RS16510